Generated by homology with MetaCyc database (JunGeng/Microbiota-D3): adenine and adenosine salvage III
Organism: Streptococcus sp. M143
3 reactions and 3 genes.

- inosine + phosphate ⇌ hypoxanthine + alpha-D-ribose-1-phosphate in the system. inosine phosphorylase (EC 2.4.2.1), encoded by WP_000576456.1 or WP_025168396.1. PMID 11337031.
- hypoxanthine + 5-phospho-alpha-D-ribose 1-diphosphate → IMP + diphosphate in the system. hypoxanthine phosphoribosyltransferase (EC 2.4.2.8), encoded by WP_000889396.1.
- adenosine + phosphate ⇌ adenine + alpha-D-ribose-1-phosphate in the system. adenosine phosphorylase (EC 2.4.2.1), encoded by WP_025168396.1.

Genes: WP_000576456.1, WP_025168396.1, WP_000889396.1